# Biosynthesis of secondary metabolites - Halomonas sp. SS10-MC5 (part 1 of 3)
KEGG pathway hcam01110
Organism: Halomonas sp. SS10-MC5 (Prokaryotes > Bacteria > other Gammaproteobacteria > Halomonas)
Genes are placed on KEGG's reference pathway by orthology. The organism may not use every step.
Class: Pathway map

## Valine/isoleucine biosynthesis, pyruvate => valine / 2-oxobutanoate => isoleucine (module M00019, complete in this genome)
Step 1: Pyruvate <=> (S)-2-Acetolactate. (S)-2-Acetolactate + CO2 <=> 2 Pyruvate (R00226, EC 2.2.1.6). Catalysed by acetolactate synthase I/II/III large subunit: I4484_10300, I4484_18515; acetolactate synthase I/III small subunit: ilvN (I4484_18510).
Step 2: (S)-2-Acetolactate <=> 3-Hydroxy-3-methyl-2-oxobutanoic acid (R05071, EC 1.1.1.86). Catalysed by ketol-acid reductoisomerase: ilvC (I4484_18500).
Step 3: 3-Hydroxy-3-methyl-2-oxobutanoic acid <=> (R)-2,3-Dihydroxy-3-methylbutanoate. (R)-2,3-Dihydroxy-3-methylbutanoate + NADP+ <=> 3-Hydroxy-3-methyl-2-oxobutanoic acid + NADPH + H+ (R04440, EC 1.1.1.86). Catalysed by ketol-acid reductoisomerase: ilvC.
- Alternative to steps 2-3: (S)-2-Acetolactate => (R)-2,3-Dihydroxy-3-methylbutanoate. (R)-2,3-Dihydroxy-3-methylbutanoate + NADP+ <=> (S)-2-Acetolactate + NADPH + H+ (R04439, EC 1.1.1.86). Catalysed by ketol-acid reductoisomerase: ilvC.
Step 4: (R)-2,3-Dihydroxy-3-methylbutanoate <=> 3-Methyl-2-oxobutanoic acid. (R)-2,3-Dihydroxy-3-methylbutanoate <=> 3-Methyl-2-oxobutanoic acid + H2O (R04441, EC 4.2.1.9). Catalysed by dihydroxy-acid dehydratase: ilvD (I4484_15310), ilvD (I4484_16895).
Step 5: 3-Methyl-2-oxobutanoic acid <=> L-Valine. L-Valine + 2-Oxoglutarate <=> 3-Methyl-2-oxobutanoic acid + L-Glutamate (R01214, EC 2.6.1.42). Catalysed by branched-chain amino acid aminotransferase: I4484_09395, I4484_17905.
Step 6: New starting compound: 2-Oxobutanoate <=> (S)-2-Aceto-2-hydroxybutanoate. Pyruvate + 2-Oxobutanoate <=> (S)-2-Aceto-2-hydroxybutanoate + CO2 (R08648, EC 2.2.1.6). Catalysed by acetolactate synthase I/II/III large subunit: I4484_10300, I4484_18515; acetolactate synthase I/III small subunit: ilvN.
Step 7: (S)-2-Aceto-2-hydroxybutanoate <=> (R)-3-Hydroxy-3-methyl-2-oxopentanoate (R05069, EC 1.1.1.86). Catalysed by ketol-acid reductoisomerase: ilvC.
Step 8: (R)-3-Hydroxy-3-methyl-2-oxopentanoate <=> (R)-2,3-Dihydroxy-3-methylpentanoate. (R)-2,3-Dihydroxy-3-methylpentanoate + NADP+ <=> (R)-3-Hydroxy-3-methyl-2-oxopentanoate + NADPH + H+ (R05068, EC 1.1.1.86). Catalysed by ketol-acid reductoisomerase: ilvC.
Step 9: (R)-2,3-Dihydroxy-3-methylpentanoate <=> (S)-3-Methyl-2-oxopentanoic acid. (R)-2,3-Dihydroxy-3-methylpentanoate <=> (S)-3-Methyl-2-oxopentanoic acid + H2O (R05070, EC 4.2.1.9). Catalysed by dihydroxy-acid dehydratase: ilvD.
Step 10: (S)-3-Methyl-2-oxopentanoic acid <=> L-Isoleucine. L-Isoleucine + 2-Oxoglutarate <=> (S)-3-Methyl-2-oxopentanoic acid + L-Glutamate (R02199, EC 2.6.1.42). Catalysed by branched-chain amino acid aminotransferase: I4484_09395, I4484_17905.

## Heme biosynthesis, plants and bacteria, glutamate => heme (module M00121, complete in this genome)
Step 1: L-Glutamate <=> L-Glutamyl-tRNA(Glu). tRNA(Glu) + L-Glutamate + ATP <=> L-Glutamyl-tRNA(Glu) + Diphosphate + AMP (R05578, EC 6.1.1.17). Catalysed by glutamyl-tRNA synthetase: I4484_07025.
Step 2: L-Glutamyl-tRNA(Glu) <=> (S)-4-Amino-5-oxopentanoate. L-Glutamyl-tRNA(Glu) + NADPH + H+ <=> (S)-4-Amino-5-oxopentanoate + tRNA(Glu) + NADP+ (R04109, EC 1.2.1.70). Catalysed by glutamyl-tRNA reductase: I4484_13795.
Step 3: (S)-4-Amino-5-oxopentanoate <=> 5-Aminolevulinate. 5-Aminolevulinate <=> (S)-4-Amino-5-oxopentanoate (R02272, EC 5.4.3.8). Catalysed by glutamate-1-semialdehyde 2,1-aminomutase: hemL (I4484_20705).
Step 4: 5-Aminolevulinate <=> Porphobilinogen. 2 5-Aminolevulinate <=> Porphobilinogen + 2 H2O (R00036, EC 4.2.1.24). Catalysed by porphobilinogen synthase: hemB (I4484_02715).
Step 5: Porphobilinogen <=> Hydroxymethylbilane. 4 Porphobilinogen + H2O <=> Hydroxymethylbilane + 4 Ammonia (R00084, EC 2.5.1.61). Catalysed by hydroxymethylbilane synthase: hemC (I4484_19845).
Step 6: Hydroxymethylbilane <=> Uroporphyrinogen III. Hydroxymethylbilane <=> Uroporphyrinogen III + H2O (R03165, EC 4.2.1.75). Catalysed by uroporphyrinogen-III synthase: I4484_19840.
Step 7: Uroporphyrinogen III <=> Coproporphyrinogen III. Uroporphyrinogen III <=> Coproporphyrinogen III + 4 CO2 (R03197, EC 4.1.1.37). Catalysed by uroporphyrinogen decarboxylase: hemE (I4484_00710).
Step 8: Coproporphyrinogen III <=> Protoporphyrinogen IX. Coproporphyrinogen III + Oxygen <=> Protoporphyrinogen IX + 2 CO2 + 2 H2O (R03220, EC 1.3.3.3). Catalysed by coproporphyrinogen III oxidase: hemF (I4484_17750). Alternatively: Coproporphyrinogen III + 2 S-Adenosyl-L-methionine <=> Protoporphyrinogen IX + 2 CO2 + 2 L-Methionine + 2 5'-Deoxyadenosine (R06895, EC 1.3.98.3). Catalysed by oxygen-independent coproporphyrinogen III oxidase: hemN (I4484_00830), hemN (I4484_04440).
Step 9: Protoporphyrinogen IX => Protoporphyrin. Protoporphyrinogen IX + 3 Acceptor <=> Protoporphyrin + 3 Reduced acceptor (R12605, EC 1.3.99.-). Catalysed by protoporphyrinogen IX oxidase: I4484_04630, hemJ (I4484_20695).
Step 10: Protoporphyrin <=> Heme. Protoporphyrin + Fe2+ <=> Heme + 2 H+ (R00310, EC 4.98.1.1). Catalysed by protoporphyrin/coproporphyrin ferrochelatase: I4484_04730.

## Riboflavin biosynthesis, plants and bacteria, GTP => riboflavin/FMN/FAD (module M00125, complete in this genome)
Step 1: GTP <=> 2,5-Diamino-6-(5-phospho-D-ribosylamino)pyrimidin-4(3H)-one. GTP + 4 H2O <=> Formate + 2,5-Diamino-6-(5-phospho-D-ribosylamino)pyrimidin-4(3H)-one + 2 Orthophosphate (R00425, EC 3.5.4.25). Catalysed by GTP cyclohydrolase II: ribA (I4484_00705); 3,4-dihydroxy 2-butanone 4-phosphate synthase / GTP cyclohydrolase II: ribB (I4484_15365).
Step 2: 2,5-Diamino-6-(5-phospho-D-ribosylamino)pyrimidin-4(3H)-one <=> 5-Amino-6-(5'-phosphoribosylamino)uracil. 2,5-Diamino-6-(5-phospho-D-ribosylamino)pyrimidin-4(3H)-one + H2O <=> 5-Amino-6-(5'-phosphoribosylamino)uracil + Ammonia (R03459, EC 3.5.4.26). Catalysed by diaminohydroxyphosphoribosylaminopyrimidine deaminase / 5-amino-6-(5-phosphoribosylamino)uracil reductase: ribD (I4484_15370).
Step 3: 5-Amino-6-(5'-phosphoribosylamino)uracil <=> 5-Amino-6-(5'-phospho-D-ribitylamino)uracil. 5-Amino-6-(5'-phospho-D-ribitylamino)uracil + NADP+ <=> 5-Amino-6-(5'-phosphoribosylamino)uracil + NADPH + H+ (R03458, EC 1.1.1.193). Catalysed by diaminohydroxyphosphoribosylaminopyrimidine deaminase / 5-amino-6-(5-phosphoribosylamino)uracil reductase: ribD.
Step 4: 5-Amino-6-(5'-phospho-D-ribitylamino)uracil <=> 5-Amino-6-(1-D-ribitylamino)uracil. 5-Amino-6-(5'-phospho-D-ribitylamino)uracil + H2O <=> 5-Amino-6-(1-D-ribitylamino)uracil + Orthophosphate (R07280, EC 3.1.3.104). Catalysed by FMN hydrolase / 5-amino-6-(5-phospho-D-ribitylamino)uracil phosphatase: I4484_19880.
Step 5: New starting compound: D-Ribulose 5-phosphate <=> L-3,4-Dihydroxybutan-2-one 4-phosphate. D-Ribulose 5-phosphate <=> L-3,4-Dihydroxybutan-2-one 4-phosphate + Formate (R07281, EC 4.1.99.12). Catalysed by 3,4-dihydroxy 2-butanone 4-phosphate synthase / GTP cyclohydrolase II: ribB.
Step 6: 5-Amino-6-(1-D-ribitylamino)uracil + L-3,4-Dihydroxybutan-2-one 4-phosphate <=> 6,7-Dimethyl-8-(D-ribityl)lumazine. 5-Amino-6-(1-D-ribitylamino)uracil + L-3,4-Dihydroxybutan-2-one 4-phosphate <=> 6,7-Dimethyl-8-(D-ribityl)lumazine + 2 H2O + Orthophosphate (R04457, EC 2.5.1.78). Catalysed by 6,7-dimethyl-8-ribityllumazine synthase: ribE (I4484_15360).
Step 7: 6,7-Dimethyl-8-(D-ribityl)lumazine <=> Riboflavin. 2 6,7-Dimethyl-8-(D-ribityl)lumazine <=> Riboflavin + 5-Amino-6-(1-D-ribitylamino)uracil (R00066, EC 2.5.1.9). Catalysed by riboflavin synthase: I4484_09745.
Step 8: Riboflavin <=> FMN. ATP + Riboflavin <=> ADP + FMN (R00549, EC 2.7.1.26). Catalysed by riboflavin kinase / FMN adenylyltransferase: ribF (I4484_18090).
Step 9: FMN <=> FAD. ATP + FMN <=> Diphosphate + FAD (R00161, EC 2.7.7.2). Catalysed by riboflavin kinase / FMN adenylyltransferase: ribF.

## Histidine biosynthesis, PRPP => histidine (module M00026, complete in this genome)
Step 1: 5-Phospho-alpha-D-ribose 1-diphosphate <=> 1-(5-Phospho-D-ribosyl)-ATP. 1-(5-Phospho-D-ribosyl)-ATP + Diphosphate <=> ATP + 5-Phospho-alpha-D-ribose 1-diphosphate (R01071, EC 2.4.2.17). Catalysed by ATP phosphoribosyltransferase: I4484_13540; ATP phosphoribosyltransferase regulatory subunit: I4484_14830.
Step 2: 1-(5-Phospho-D-ribosyl)-ATP <=> Phosphoribosyl-AMP. 1-(5-Phospho-D-ribosyl)-ATP + H2O <=> Phosphoribosyl-AMP + Diphosphate (R04035, EC 3.6.1.31). Catalysed by phosphoribosyl-ATP pyrophosphohydrolase: I4484_02740.
Step 3: Phosphoribosyl-AMP <=> 5-(5-Phospho-D-ribosylaminoformimino)-1-(5-phosphoribosyl)-imidazole-4-carboxamide. Phosphoribosyl-AMP + H2O <=> 5-(5-Phospho-D-ribosylaminoformimino)-1-(5-phosphoribosyl)-imidazole-4-carboxamide (R04037, EC 3.5.4.19). Catalysed by phosphoribosyl-AMP cyclohydrolase: hisI (I4484_10935).
Step 4: 5-(5-Phospho-D-ribosylaminoformimino)-1-(5-phosphoribosyl)-imidazole-4-carboxamide <=> N-(5'-Phospho-D-1'-ribulosylformimino)-5-amino-1-(5''-phospho-D-ribosyl)-4-imidazolecarboxamide (R04640, EC 5.3.1.16). Catalysed by phosphoribosylformimino-5-aminoimidazole carboxamide ribotide isomerase: hisA (I4484_19380).
Step 5: N-(5'-Phospho-D-1'-ribulosylformimino)-5-amino-1-(5''-phospho-D-ribosyl)-4-imidazolecarboxamide <=> D-erythro-1-(Imidazol-4-yl)glycerol 3-phosphate. N-(5'-Phospho-D-1'-ribulosylformimino)-5-amino-1-(5''-phospho-D-ribosyl)-4-imidazolecarboxamide + L-Glutamine <=> D-erythro-1-(Imidazol-4-yl)glycerol 3-phosphate + 1-(5'-Phosphoribosyl)-5-amino-4-imidazolecarboxamide + L-Glutamate (R04558, EC 4.3.2.10). Catalysed by imidazole glycerol-phosphate synthase subunit HisF: hisF (I4484_19385); imidazole glycerol-phosphate synthase subunit HisH: hisH (I4484_19375).
Step 6: D-erythro-1-(Imidazol-4-yl)glycerol 3-phosphate <=> 3-(Imidazol-4-yl)-2-oxopropyl phosphate. D-erythro-1-(Imidazol-4-yl)glycerol 3-phosphate <=> 3-(Imidazol-4-yl)-2-oxopropyl phosphate + H2O (R03457, EC 4.2.1.19). Catalysed by imidazoleglycerol-phosphate dehydratase: hisB (I4484_19370).
Step 7: 3-(Imidazol-4-yl)-2-oxopropyl phosphate <=> L-Histidinol phosphate. L-Histidinol phosphate + 2-Oxoglutarate <=> 3-(Imidazol-4-yl)-2-oxopropyl phosphate + L-Glutamate (R03243, EC 2.6.1.9). Catalysed by histidinol-phosphate aminotransferase: I4484_10320, I4484_19435.
Step 8: L-Histidinol phosphate <=> L-Histidinol. Reaction R03013. No gene is listed for this step.
Step 9: L-Histidinol <=> L-Histidinal. L-Histidinol + NAD+ <=> L-Histidinal + NADH + H+ (R03012, EC 1.1.1.23). Catalysed by histidinol dehydrogenase: hisD (I4484_13535).
Step 10: L-Histidinal <=> L-Histidine. L-Histidinal + H2O + NAD+ <=> L-Histidine + NADH + H+ (R01163, EC 1.1.1.23). Catalysed by histidinol dehydrogenase: hisD.

## Ubiquinone biosynthesis, prokaryotes, chorismate (+ polyprenyl-PP) => ubiquinol (module M00117, complete in this genome)
Step 1: Chorismate <=> 4-Hydroxybenzoate. 4-Hydroxybenzoate + Pyruvate <=> Chorismate (R01302, EC 4.1.3.40). Catalysed by chorismate lyase: I4484_20480.
Step 2: 4-Hydroxybenzoate + all-trans-Polyprenyl diphosphate <=> 4-Hydroxy-3-polyprenylbenzoate. all-trans-Polyprenyl diphosphate + 4-Hydroxybenzoate <=> 4-Hydroxy-3-polyprenylbenzoate + Diphosphate (R05000, EC 2.5.1.39). Catalysed by 4-hydroxybenzoate polyprenyltransferase: ubiA (I4484_20485).
Step 3: 4-Hydroxy-3-polyprenylbenzoate <=> 2-Polyprenylphenol. 2-Polyprenylphenol + CO2 <=> 4-Hydroxy-3-polyprenylbenzoate (R04985, EC 4.1.1.98). Catalysed by 4-hydroxy-3-polyprenylbenzoate decarboxylase: ubiD (I4484_02685); flavin prenyltransferase: I4484_13245.
Step 4: 2-Polyprenylphenol <=> 2-Polyprenyl-6-hydroxyphenol. 2-Polyprenylphenol + NADPH + H+ + Oxygen <=> 2-Polyprenyl-6-hydroxyphenol + NADP+ + H2O (R08768, EC 1.14.13.240). Catalysed by 2-polyprenylphenol 6-hydroxylase: I4484_00130.
Step 5: 2-Polyprenyl-6-hydroxyphenol <=> 2-Polyprenyl-6-methoxyphenol. 2-Polyprenyl-6-hydroxyphenol + S-Adenosyl-L-methionine <=> 2-Polyprenyl-6-methoxyphenol + S-Adenosyl-L-homocysteine (R08769, EC 2.1.1.222). Catalysed by 2-polyprenyl-6-hydroxyphenyl methylase / 3-demethylubiquinone-9 3-methyltransferase: ubiG (I4484_11025).
Step 6: 2-Polyprenyl-6-methoxyphenol <=> 2-Methoxy-6-all-trans-polyprenyl-1,4-benzoquinol. 2-Polyprenyl-6-methoxyphenol + Oxygen <=> 2-Methoxy-6-all-trans-polyprenyl-1,4-benzoquinol + H2O (R12658, EC 1.14.13.-). Catalysed by 2-octaprenyl-6-methoxyphenol hydroxylase: ubiH (I4484_00125).
Step 7: 2-Methoxy-6-all-trans-polyprenyl-1,4-benzoquinol <=> 5-Methoxy-2-methyl-3-(all-trans-polyprenyl)benzene-1,4-diol. S-Adenosyl-L-methionine + 2-Methoxy-6-all-trans-polyprenyl-1,4-benzoquinol <=> S-Adenosyl-L-homocysteine + 5-Methoxy-2-methyl-3-(all-trans-polyprenyl)benzene-1,4-diol (R09737, EC 2.1.1.201). Catalysed by demethylmenaquinone methyltransferase / 2-methoxy-6-polyprenyl-1,4-benzoquinol methylase: ubiE (I4484_02755).
Step 8: 5-Methoxy-2-methyl-3-(all-trans-polyprenyl)benzene-1,4-diol <=> 3-Demethylubiquinol. 5-Methoxy-2-methyl-3-(all-trans-polyprenyl)benzene-1,4-diol + Reduced acceptor + Oxygen <=> 3-Demethylubiquinol + Acceptor + H2O (R12067, EC 1.14.99.60). Catalysed by 3-demethoxyubiquinol 3-hydroxylase: coq7 (I4484_04845).
Step 9: 3-Demethylubiquinol <=> Ubiquinol. S-Adenosyl-L-methionine + 3-Demethylubiquinol <=> S-Adenosyl-L-homocysteine + Ubiquinol (R12657, EC 2.1.1.64). Catalysed by 2-polyprenyl-6-hydroxyphenyl methylase / 3-demethylubiquinone-9 3-methyltransferase: ubiG.

## Ubiquinone biosynthesis, O2-independent, prokaryotes, chorismate (+ polyprenyl-PP) => ubiquinol (module M00989, complete in this genome)
Step 1: Chorismate <=> 4-Hydroxybenzoate. Reaction R01302 (I4484_20480), as in step 1 of module M00117.
Step 2: 4-Hydroxybenzoate + all-trans-Polyprenyl diphosphate <=> 4-Hydroxy-3-polyprenylbenzoate. Reaction R05000 (ubiA), as in step 2 of module M00117.
Step 3: 4-Hydroxy-3-polyprenylbenzoate <=> 2-Polyprenylphenol. Reaction R04985 (ubiD, I4484_13245), as in step 3 of module M00117.
Step 4: 2-Polyprenylphenol <=> 2-Polyprenyl-6-hydroxyphenol. 2-Polyprenylphenol + Prephenate + Acceptor <=> 2-Polyprenyl-6-hydroxyphenol + Phenylpyruvate + CO2 + Reduced acceptor (R13439, EC 1.97.1.15). Catalysed by 2-(all-trans-polyprenyl)phenol 6-hydroxylase (prephenate) UbiU: I4484_01040; 2-(all-trans-polyprenyl)phenol 6-hydroxylase (prephenate) UbiV: I4484_01035.
Step 5: 2-Polyprenyl-6-hydroxyphenol <=> 2-Polyprenyl-6-methoxyphenol. Reaction R08769 (ubiG), as in step 5 of module M00117.
Step 6: 2-Polyprenyl-6-methoxyphenol <=> 2-Methoxy-6-all-trans-polyprenyl-1,4-benzoquinol. 2-Polyprenyl-6-methoxyphenol + Prephenate + Acceptor <=> 2-Methoxy-6-all-trans-polyprenyl-1,4-benzoquinol + Phenylpyruvate + CO2 + Reduced acceptor (R13440, EC 1.97.1.15). Catalysed by 2-(all-trans-polyprenyl)phenol 6-hydroxylase (prephenate) UbiU: I4484_01040; 2-(all-trans-polyprenyl)phenol 6-hydroxylase (prephenate) UbiV: I4484_01035.
Step 7: 2-Methoxy-6-all-trans-polyprenyl-1,4-benzoquinol <=> 5-Methoxy-2-methyl-3-(all-trans-polyprenyl)benzene-1,4-diol. Reaction R09737 (ubiE), as in step 7 of module M00117.
Step 8: 5-Methoxy-2-methyl-3-(all-trans-polyprenyl)benzene-1,4-diol <=> 3-Demethylubiquinol. 5-Methoxy-2-methyl-3-(all-trans-polyprenyl)benzene-1,4-diol + Prephenate + Acceptor <=> 3-Demethylubiquinol + Phenylpyruvate + CO2 + Reduced acceptor (R13441, EC 1.97.1.15). Catalysed by 2-(all-trans-polyprenyl)phenol 6-hydroxylase (prephenate) UbiU: I4484_01040; 2-(all-trans-polyprenyl)phenol 6-hydroxylase (prephenate) UbiV: I4484_01035.
Step 9: 3-Demethylubiquinol <=> Ubiquinol. Reaction R12657 (ubiG), as in step 9 of module M00117.

## Shikimate pathway, phosphoenolpyruvate + erythrose-4P => chorismate (module M00022, complete in this genome)
Step 1: Phosphoenolpyruvate + D-Erythrose 4-phosphate <=> 2-Dehydro-3-deoxy-D-arabino-heptonate 7-phosphate. Phosphoenolpyruvate + D-Erythrose 4-phosphate + H2O <=> 2-Dehydro-3-deoxy-D-arabino-heptonate 7-phosphate + Orthophosphate (R01826, EC 2.5.1.54). Catalysed by 3-deoxy-7-phosphoheptulonate synthase: I4484_02705, I4484_08405.
Step 2: 2-Dehydro-3-deoxy-D-arabino-heptonate 7-phosphate <=> 3-Dehydroquinate. 2-Dehydro-3-deoxy-D-arabino-heptonate 7-phosphate <=> 3-Dehydroquinate + Orthophosphate (R03083, EC 4.2.3.4). Catalysed by 3-dehydroquinate synthase: aroB (I4484_02840).
Step 3: 3-Dehydroquinate <=> 3-Dehydroshikimate. 3-Dehydroquinate <=> 3-Dehydroshikimate + H2O (R03084, EC 4.2.1.10). Catalysed by 3-dehydroquinate dehydratase II: aroQ (I4484_19115).
Step 4: 3-Dehydroshikimate <=> Shikimate. Shikimate + NADP+ <=> 3-Dehydroshikimate + NADPH + H+ (R02413, EC 1.1.1.25). Catalysed by shikimate dehydrogenase: aroE (I4484_17745).
Step 5: Shikimate <=> Shikimate 3-phosphate. ATP + Shikimate <=> ADP + Shikimate 3-phosphate (R02412, EC 2.7.1.71). Catalysed by shikimate kinase: aroK (I4484_02835).
Step 6: Shikimate 3-phosphate <=> 5-O-(1-Carboxyvinyl)-3-phosphoshikimate. Phosphoenolpyruvate + Shikimate 3-phosphate <=> Orthophosphate + 5-O-(1-Carboxyvinyl)-3-phosphoshikimate (R03460, EC 2.5.1.19). Catalysed by cyclohexadieny/prephenate dehydrogenase / 3-phosphoshikimate 1-carboxyvinyltransferase: I4484_11950.
Step 7: 5-O-(1-Carboxyvinyl)-3-phosphoshikimate <=> Chorismate. 5-O-(1-Carboxyvinyl)-3-phosphoshikimate <=> Chorismate + Orthophosphate (R01714, EC 4.2.3.5). Catalysed by chorismate synthase: aroC (I4484_14630).

## Tryptophan biosynthesis, chorismate => tryptophan (module M00023, complete in this genome)
Step 1: Chorismate <=> Anthranilate. Chorismate + Ammonia <=> Anthranilate + Pyruvate + H2O (R00985, EC 4.1.3.27). Catalysed by anthranilate synthase component I: I4484_14540; anthranilate synthase component II: I4484_14530. Alternatively: Chorismate + L-Glutamine <=> Anthranilate + Pyruvate + L-Glutamate (R00986, EC 4.1.3.27). Catalysed by anthranilate synthase component I: I4484_14540; anthranilate synthase component II: I4484_14530.
Step 2: Anthranilate <=> N-(5-Phospho-D-ribosyl)anthranilate. N-(5-Phospho-D-ribosyl)anthranilate + Diphosphate <=> Anthranilate + 5-Phospho-alpha-D-ribose 1-diphosphate (R01073, EC 2.4.2.18). Catalysed by anthranilate phosphoribosyltransferase: trpD (I4484_14525).
Step 3: N-(5-Phospho-D-ribosyl)anthranilate <=> 1-(2-Carboxyphenylamino)-1-deoxy-D-ribulose 5-phosphate (R03509, EC 5.3.1.24). Catalysed by phosphoribosylanthranilate isomerase: I4484_12955.
Step 4: 1-(2-Carboxyphenylamino)-1-deoxy-D-ribulose 5-phosphate <=> Indoleglycerol phosphate. 1-(2-Carboxyphenylamino)-1-deoxy-D-ribulose 5-phosphate <=> Indoleglycerol phosphate + CO2 + H2O (R03508, EC 4.1.1.48). Catalysed by indole-3-glycerol phosphate synthase: trpC (I4484_14520).
Step 5: Indoleglycerol phosphate <=> L-Tryptophan. L-Serine + Indoleglycerol phosphate <=> L-Tryptophan + D-Glyceraldehyde 3-phosphate + H2O (R02722, EC 4.2.1.20). Catalysed by tryptophan synthase alpha chain: I4484_03880, I4484_12945; tryptophan synthase beta chain: trpB (I4484_03885), trpB (I4484_12950).

## Glyoxylate cycle (module M00012, complete in this genome)
Step 1: Acetyl-CoA + Oxaloacetate <=> Citrate. Citrate + CoA <=> Acetyl-CoA + H2O + Oxaloacetate (R00351, EC 2.3.3.1, 2.3.3.5). Catalysed by citrate synthase: gltA (I4484_07045); 2-methylcitrate synthase: prpC (I4484_14435).
Step 2: Citrate <=> cis-Aconitate. Citrate <=> cis-Aconitate + H2O (R01325, EC 4.2.1.3). Catalysed by aconitate hydratase: acnA (I4484_02525), I4484_07655; aconitate hydratase 2 / 2-methylisocitrate dehydratase: acnB (I4484_09980).
Step 3: cis-Aconitate <=> Isocitrate. Isocitrate <=> cis-Aconitate + H2O (R01900, EC 4.2.1.3). Catalysed by aconitate hydratase: acnA, I4484_07655; aconitate hydratase 2 / 2-methylisocitrate dehydratase: acnB.
Step 4: Isocitrate <=> Glyoxylate. Isocitrate <=> Succinate + Glyoxylate (R00479, EC 4.1.3.1). Catalysed by isocitrate/methylisocitrate lyase: I4484_07270.
Step 5: Acetyl-CoA + Glyoxylate <=> (S)-Malate. (S)-Malate + CoA <=> Acetyl-CoA + H2O + Glyoxylate (R00472, EC 2.3.3.9). Catalysed by malate synthase: I4484_20030.
Step 6: (S)-Malate <=> Oxaloacetate. (S)-Malate + NAD+ <=> Oxaloacetate + NADH + H+ (R00342, EC 1.1.1.37). Catalysed by malate dehydrogenase: I4484_15160.

## Threonine biosynthesis, aspartate => homoserine => threonine (module M00018, complete in this genome)
Step 1: L-Aspartate <=> 4-Phospho-L-aspartate. ATP + L-Aspartate <=> ADP + 4-Phospho-L-aspartate (R00480, EC 2.7.2.4). Catalysed by aspartate kinase: I4484_02905, I4484_19775.
Step 2: 4-Phospho-L-aspartate <=> L-Aspartate 4-semialdehyde. L-Aspartate 4-semialdehyde + Orthophosphate + NADP+ <=> 4-Phospho-L-aspartate + NADPH + H+ (R02291, EC 1.2.1.11). Catalysed by aspartate-semialdehyde dehydrogenase: asd (I4484_12970).
Step 3: L-Aspartate 4-semialdehyde <=> L-Homoserine. L-Homoserine + NAD+ <=> L-Aspartate 4-semialdehyde + NADH + H+ (R01773, EC 1.1.1.3). Catalysed by homoserine dehydrogenase: I4484_02330. Alternatively: L-Homoserine + NADP+ <=> L-Aspartate 4-semialdehyde + NADPH + H+ (R01775, EC 1.1.1.3). Catalysed by homoserine dehydrogenase: I4484_02330.
Step 4: L-Homoserine <=> O-Phospho-L-homoserine. ATP + L-Homoserine <=> ADP + O-Phospho-L-homoserine (R01771, EC 2.7.1.39). Catalysed by homoserine kinase type II: I4484_19310.
Step 5: O-Phospho-L-homoserine <=> L-Threonine. O-Phospho-L-homoserine + H2O <=> L-Threonine + Orthophosphate (R01466, EC 4.2.3.1). Catalysed by threonine synthase: I4484_02335.

## Pantothenate biosynthesis, valine/L-aspartate => pantothenate (module M00119, complete in this genome)
Step 1: L-Valine <=> 3-Methyl-2-oxobutanoic acid. Reaction R01214 (I4484_09395, I4484_17905), as in step 5 of module M00019.
Step 2: 3-Methyl-2-oxobutanoic acid <=> 2-Dehydropantoate. 5,10-Methylenetetrahydrofolate + 3-Methyl-2-oxobutanoic acid + H2O <=> Tetrahydrofolate + 2-Dehydropantoate (R01226, EC 2.1.2.11). Catalysed by 3-methyl-2-oxobutanoate hydroxymethyltransferase: panB (I4484_19570).
Step 3: 2-Dehydropantoate <=> (R)-Pantoate. (R)-Pantoate + NADP+ <=> 2-Dehydropantoate + NADPH + H+ (R02472, EC 1.1.1.169). Catalysed by 2-dehydropantoate 2-reductase: I4484_08505, I4484_14255.
Step 4: New starting compound: L-Aspartate <=> beta-Alanine. L-Aspartate <=> beta-Alanine + CO2 (R00489, EC 4.1.1.11). Catalysed by aspartate 1-decarboxylase: I4484_19580.
Step 5: (R)-Pantoate + beta-Alanine <=> Pantothenate. ATP + (R)-Pantoate + beta-Alanine <=> AMP + Diphosphate + Pantothenate (R02473, EC 6.3.2.1). Catalysed by pantoate--beta-alanine ligase: I4484_19575.

## Leucine biosynthesis, 2-oxoisovalerate => 2-oxoisocaproate (module M00432, complete in this genome)
Step 1: 3-Methyl-2-oxobutanoic acid + Acetyl-CoA <=> alpha-Isopropylmalate. alpha-Isopropylmalate + CoA <=> Acetyl-CoA + 3-Methyl-2-oxobutanoic acid + H2O (R01213, EC 2.3.3.13). Catalysed by 2-isopropylmalate synthase: leuA (I4484_14920).
Step 2: alpha-Isopropylmalate <=> (2R,3S)-3-Isopropylmalate. alpha-Isopropylmalate <=> 2-Isopropylmaleate + H2O (R03968, EC 4.2.1.33). Catalysed by 3-isopropylmalate/(R)-2-methylmalate dehydratase large subunit: leuC (I4484_05200), leuC (I4484_12985); 3-isopropylmalate/(R)-2-methylmalate dehydratase small subunit: leuD (I4484_05195), leuD (I4484_12980). Then: (2R,3S)-3-Isopropylmalate <=> 2-Isopropylmaleate + H2O (R04001, EC 4.2.1.33). Catalysed by 3-isopropylmalate/(R)-2-methylmalate dehydratase large subunit: leuC; 3-isopropylmalate/(R)-2-methylmalate dehydratase small subunit: leuD.
Step 3: (2R,3S)-3-Isopropylmalate => 4-Methyl-2-oxopentanoate. (2R,3S)-3-Isopropylmalate + NAD+ <=> (2S)-2-Isopropyl-3-oxosuccinate + NADH + H+ (R04426, EC 1.1.1.85). Catalysed by 3-isopropylmalate dehydrogenase: leuB (I4484_12975). Then: 4-Methyl-2-oxopentanoate + CO2 <=> (2S)-2-Isopropyl-3-oxosuccinate (R01652). Non-enzymatic.

## Cysteine biosynthesis, serine => cysteine (module M00021, complete in this genome)
Step 1: L-Serine <=> O-Acetyl-L-serine. L-Serine + Acetyl-CoA <=> O-Acetyl-L-serine + CoA (R00586, EC 2.3.1.30). Catalysed by serine O-acetyltransferase: cysE (I4484_17660).
Step 2: O-Acetyl-L-serine + Hydrogen sulfide <=> L-Cysteine. O-Acetyl-L-serine + Hydrogen sulfide <=> L-Cysteine + Acetate (R00897, EC 2.5.1.47). Catalysed by cysteine synthase: cysK (I4484_09190).

## Photorespiration (module M00532, partly present)
Step 1: D-Ribulose 1,5-bisphosphate <=> 2-Phosphoglycolate + 3-Phospho-D-glycerate. Reaction R03140. No gene is listed for this step.
Step 2: 2-Phosphoglycolate <=> Glycolate. 2-Phosphoglycolate + H2O <=> Glycolate + Orthophosphate (R01334, EC 3.1.3.18). Catalysed by phosphoglycolate phosphatase: I4484_08195, I4484_14545.
Step 3: Glycolate + Oxygen <=> Glyoxylate + Hydrogen peroxide (R00475, EC 1.1.3.15). Catalysed by glycolate dehydrogenase FAD-linked subunit: glcD (I4484_16450); glycolate dehydrogenase FAD-binding subunit: glcE (I4484_16455); glycolate dehydrogenase iron-sulfur subunit: glcF (I4484_16460).
Step 4: Hydrogen peroxide <=> Oxygen. 2 Hydrogen peroxide <=> Oxygen + 2 H2O (R00009, EC 1.11.1.6). Catalysed by catalase: katE (I4484_07205).
Step 5: From the product of step 3: Glyoxylate + L-Glutamate <=> 2-Oxoglutarate + Glycine. Glycine + 2-Oxoglutarate <=> Glyoxylate + L-Glutamate (R00372, EC 2.6.1.44). Catalysed by alanine-glyoxylate transaminase / serine-glyoxylate transaminase / serine-pyruvate transaminase: I4484_16405.
- Alternative to step 5: Glyoxylate => Glycine. L-Alanine + Glyoxylate <=> Pyruvate + Glycine (R00369, EC 2.6.1.44). Catalysed by alanine-glyoxylate transaminase / serine-glyoxylate transaminase / serine-pyruvate transaminase: I4484_16405.
Step 6: Glycine <=> L-Serine. 5,10-Methylenetetrahydrofolate + Glycine + H2O <=> Tetrahydrofolate + L-Serine (R00945, EC 2.1.2.1). Catalysed by glycine hydroxymethyltransferase: I4484_01435, I4484_15440.
Step 7: L-Serine + Glyoxylate <=> Hydroxypyruvate + Glycine (R00588, EC 2.6.1.45). Catalysed by alanine-glyoxylate transaminase / serine-glyoxylate transaminase / serine-pyruvate transaminase: I4484_16405.
Step 8: Hydroxypyruvate <=> D-Glycerate. D-Glycerate + NAD+ <=> Hydroxypyruvate + NADH + H+ (R01388, EC 1.1.1.29, 1.1.1.81). Catalysed by glycerate dehydrogenase: I4484_11100; glyoxylate/hydroxypyruvate reductase: I4484_15870. Alternatively: D-Glycerate + NADP+ <=> Hydroxypyruvate + NADPH + H+ (R01392, EC 1.1.1.79, 1.1.1.81). Catalysed by glyoxylate/hydroxypyruvate reductase: I4484_15870.
Step 9: D-Glycerate <=> 3-Phospho-D-glycerate. Reaction R01514. No gene is listed for this step.
